Pathway: Metabolic pathways - Methanosarcina vacuolata (part 1 of 5)
KEGG pathway mvc01100
Organism: Methanosarcina vacuolata (Prokaryotes > Archaea > Methanobacteriota > Methanosarcina)
Genes are placed on KEGG's reference pathway by orthology. The organism may not use every step.
Class: Pathway map

2-Oxocarboxylic acid chain extension, 2-oxoglutarate => 2-oxoadipate => 2-oxopimelate => 2-oxosuberate (module M00608, complete in this genome)
Step 1: 2-Oxoglutarate + Acetyl-CoA <=> (R)-2-Hydroxybutane-1,2,4-tricarboxylate. Acetyl-CoA + H2O + 2-Oxoglutarate <=> (R)-2-Hydroxybutane-1,2,4-tricarboxylate + CoA (R00271, EC 2.3.3.14). Catalysed by methanogen homocitrate synthase: MSVAZ_2030.
Step 2: (R)-2-Hydroxybutane-1,2,4-tricarboxylate <=> (Z)-But-1-ene-1,2,4-tricarboxylate. (R)-2-Hydroxybutane-1,2,4-tricarboxylate <=> (Z)-But-1-ene-1,2,4-tricarboxylate + H2O (R03444, EC 4.2.1.114). Catalysed by methanogen homoaconitase large subunit: MSVAZ_1170; methanogen homoaconitase small subunit: MSVAZ_0690, MSVAZ_2221.
Step 3: (Z)-But-1-ene-1,2,4-tricarboxylate <=> Homoisocitrate. Homoisocitrate <=> (Z)-But-1-ene-1,2,4-tricarboxylate + H2O (R04371, EC 4.2.1.114). Catalysed by methanogen homoaconitase large subunit: MSVAZ_1170; methanogen homoaconitase small subunit: MSVAZ_0690, MSVAZ_2221.
* Alternative to steps 2-3: (R)-2-Hydroxybutane-1,2,4-tricarboxylate <=> Homoisocitrate (R09720, EC 4.2.1.114). Catalysed by methanogen homoaconitase large subunit: MSVAZ_1170; methanogen homoaconitase small subunit: MSVAZ_0690, MSVAZ_2221.
Step 4: Homoisocitrate <=> 2-Oxoadipate. Homoisocitrate + NAD+ <=> 2-Oxoadipate + CO2 + NADH + H+ (R01934, EC 1.1.1.87). Catalysed by methanogen homoisocitrate dehydrogenase: MSVAZ_0686.
Step 5: 2-Oxoadipate + Acetyl-CoA <=> (R)-(Homo)2-citrate. 2-Oxoadipate + Acetyl-CoA + H2O <=> (R)-(Homo)2-citrate + CoA (R08331, EC 2.3.3.-). Catalysed by methanogen homocitrate synthase: MSVAZ_2030.
Step 6: (R)-(Homo)2-citrate <=> cis-(Homo)2-aconitate. (R)-(Homo)2-citrate <=> cis-(Homo)2-aconitate + H2O (R10392, EC 4.2.1.114). Catalysed by methanogen homoaconitase large subunit: MSVAZ_1170; methanogen homoaconitase small subunit: MSVAZ_0690, MSVAZ_2221.
Step 7: cis-(Homo)2-aconitate <=> (-)-threo-Iso(homo)2-citrate. cis-(Homo)2-aconitate + H2O <=> (-)-threo-Iso(homo)2-citrate (R10393, EC 4.2.1.114). Catalysed by methanogen homoaconitase large subunit: MSVAZ_1170; methanogen homoaconitase small subunit: MSVAZ_0690, MSVAZ_2221.
* Alternative to steps 6-7: (R)-(Homo)2-citrate <=> (-)-threo-Iso(homo)2-citrate (R10391, EC 4.2.1.114). Catalysed by methanogen homoaconitase large subunit: MSVAZ_1170; methanogen homoaconitase small subunit: MSVAZ_0690, MSVAZ_2221.
Step 8: (-)-threo-Iso(homo)2-citrate <=> 2-Oxopimelate. (-)-threo-Iso(homo)2-citrate + NAD+ <=> 2-Oxopimelate + CO2 + NADH + H+ (R08214, EC 1.1.1.-). Catalysed by methanogen homoisocitrate dehydrogenase: MSVAZ_0686.
Step 9: 2-Oxopimelate + Acetyl-CoA <=> (R)-(Homo)3-citrate. 2-Oxopimelate + Acetyl-CoA + H2O <=> (R)-(Homo)3-citrate + CoA (R08332, EC 2.3.3.-). Catalysed by methanogen homocitrate synthase: MSVAZ_2030.
Step 10: (R)-(Homo)3-citrate <=> cis-(Homo)3-aconitate. (R)-(Homo)3-citrate <=> cis-(Homo)3-aconitate + H2O (R10395, EC 4.2.1.114). Catalysed by methanogen homoaconitase large subunit: MSVAZ_1170; methanogen homoaconitase small subunit: MSVAZ_0690, MSVAZ_2221.
Step 11: cis-(Homo)3-aconitate <=> (-)-threo-Iso(homo)3-citrate. cis-(Homo)3-aconitate + H2O <=> (-)-threo-Iso(homo)3-citrate (R10396, EC 4.2.1.114). Catalysed by methanogen homoaconitase large subunit: MSVAZ_1170; methanogen homoaconitase small subunit: MSVAZ_0690, MSVAZ_2221.
* Alternative to steps 10-11: (R)-(Homo)3-citrate <=> (-)-threo-Iso(homo)3-citrate (R10394, EC 4.2.1.114). Catalysed by methanogen homoaconitase large subunit: MSVAZ_1170; methanogen homoaconitase small subunit: MSVAZ_0690, MSVAZ_2221.
Step 12: (-)-threo-Iso(homo)3-citrate <=> 2-Oxosuberate. (-)-threo-Iso(homo)3-citrate + NAD+ <=> 2-Oxosuberate + CO2 + NADH + H+ (R08215, EC 1.1.1.-). Catalysed by methanogen homoisocitrate dehydrogenase: MSVAZ_0686.

Methanogenesis, CO2 => methane (module M00567, complete in this genome)
Step 1: CO2 <=> Formylmethanofuran. Formylmethanofuran + 2 Oxidized ferredoxin + H2O <=> Methanofuran + 2 Reduced ferredoxin + CO2 + 2 H+ (R03015, EC 1.2.7.12). Catalysed by formylmethanofuran dehydrogenase subunit A: MSVAZ_0451, MSVAZ_2687, MSVAZ_3308; formylmethanofuran dehydrogenase subunit B: MSVAZ_0450, MSVAZ_1964, MSVAZ_2690, MSVAZ_2713, MSVAZ_3311; formylmethanofuran dehydrogenase subunit C: MSVAZ_0452, MSVAZ_2688, MSVAZ_3309; formylmethanofuran dehydrogenase subunit D: MSVAZ_0449, MSVAZ_1965, MSVAZ_2689, MSVAZ_3310; 4Fe-4S ferredoxin: MSVAZ_1749, MSVAZ_2686, MSVAZ_3307; 4Fe-4S ferredoxin: MSVAZ_1963; formylmethanofuran dehydrogenase subunit E: MSVAZ_2685, MSVAZ_3088, MSVAZ_3306.
Step 2: Formylmethanofuran <=> 5-Formyl-5,6,7,8-tetrahydromethanopterin. Formylmethanofuran + 5,6,7,8-Tetrahydromethanopterin <=> Methanofuran + 5-Formyl-5,6,7,8-tetrahydromethanopterin (R03390, EC 2.3.1.101). Catalysed by formylmethanofuran--tetrahydromethanopterin N-formyltransferase: MSVAZ_3505.
Step 3: 5-Formyl-5,6,7,8-tetrahydromethanopterin <=> 5,10-Methenyltetrahydromethanopterin. 5,10-Methenyltetrahydromethanopterin + H2O <=> 5-Formyl-5,6,7,8-tetrahydromethanopterin + H+ (R03464, EC 3.5.4.27). Catalysed by methenyltetrahydromethanopterin cyclohydrolase: MSVAZ_1281.
Step 4: 5,10-Methenyltetrahydromethanopterin <=> 5,10-Methylenetetrahydromethanopterin. 5,10-Methylenetetrahydromethanopterin + Coenzyme F420 + H+ <=> 5,10-Methenyltetrahydromethanopterin + Reduced coenzyme F420 (R04456, EC 1.5.98.1). Catalysed by methylenetetrahydromethanopterin dehydrogenase: MSVAZ_0176.
Step 5: 5,10-Methylenetetrahydromethanopterin <=> 5-Methyl-5,6,7,8-tetrahydromethanopterin. 5,10-Methylenetetrahydromethanopterin + Reduced coenzyme F420 <=> 5-Methyl-5,6,7,8-tetrahydromethanopterin + Coenzyme F420 (R04464, EC 1.5.98.2). Catalysed by 5,10-methylenetetrahydromethanopterin reductase: MSVAZ_0679.
Step 6: 5-Methyl-5,6,7,8-tetrahydromethanopterin + Coenzyme M => 2-(Methylthio)ethanesulfonate. 5-Methyl-5,6,7,8-tetrahydromethanopterin + Coenzyme M + 2 Sodium cation(side 1) <=> 5,6,7,8-Tetrahydromethanopterin + 2-(Methylthio)ethanesulfonate + 2 Sodium cation(side 2) (R04347, EC 7.2.1.4). Catalysed by tetrahydromethanopterin S-methyltransferase subunit A: MSVAZ_0289, MSVAZ_0402, MSVAZ_0726, MSVAZ_3003; tetrahydromethanopterin S-methyltransferase subunit B: MSVAZ_0288; tetrahydromethanopterin S-methyltransferase subunit C: MSVAZ_0287; tetrahydromethanopterin S-methyltransferase subunit D: MSVAZ_0286; tetrahydromethanopterin S-methyltransferase subunit E: MSVAZ_0285; tetrahydromethanopterin S-methyltransferase subunit F: MSVAZ_0290; tetrahydromethanopterin S-methyltransferase subunit G: MSVAZ_0291; tetrahydromethanopterin S-methyltransferase subunit H: MSVAZ_0292, MSVAZ_0727.
Step 7: 2-(Methylthio)ethanesulfonate + Coenzyme B <=> Methane + Coenzyme M 7-mercaptoheptanoylthreonine-phosphate heterodisulfide. Coenzyme B + 2-(Methylthio)ethanesulfonate <=> Coenzyme M 7-mercaptoheptanoylthreonine-phosphate heterodisulfide + Methane (R04541, EC 2.8.4.1). Catalysed by methyl-coenzyme M reductase alpha subunit: MSVAZ_3413; methyl-coenzyme M reductase beta subunit: MSVAZ_3417; methyl-coenzyme M reductase gamma subunit: MSVAZ_3414.
Step 8: Coenzyme M 7-mercaptoheptanoylthreonine-phosphate heterodisulfide <=> Coenzyme B + Coenzyme M. Coenzyme B + Coenzyme M + 2 Oxidized ferredoxin <=> Coenzyme M 7-mercaptoheptanoylthreonine-phosphate heterodisulfide + 2 Reduced ferredoxin + 2 H+ (R11931, EC 1.8.7.3). Catalysed by heterodisulfide reductase subunit A2: MSVAZ_1748; heterodisulfide reductase subunit B2: MSVAZ_3214; heterodisulfide reductase subunit C2: MSVAZ_3215; heterodisulfide reductase subunit A1: MSVAZ_2790; heterodisulfide reductase subunit B1: MSVAZ_2788; heterodisulfide reductase subunit C1: MSVAZ_2789. Alternatively: Coenzyme M 7-mercaptoheptanoylthreonine-phosphate heterodisulfide + Dihydromethanophenazine <=> Coenzyme B + Coenzyme M + Methanophenazine (R04540, EC 1.8.98.1). Catalysed by heterodisulfide reductase subunit D: MSVAZ_2771; heterodisulfide reductase subunit E: MSVAZ_2770. Alternatively: Coenzyme B + Coenzyme M + 2 Coenzyme F420 + 2 Reduced ferredoxin + 2 H+ <=> Coenzyme M 7-mercaptoheptanoylthreonine-phosphate heterodisulfide + 2 Reduced coenzyme F420 + 2 Oxidized ferredoxin (R11928, EC 1.8.98.4). Catalysed by heterodisulfide reductase subunit A2: MSVAZ_1748; heterodisulfide reductase subunit B2: MSVAZ_3214; heterodisulfide reductase subunit C2: MSVAZ_3215. Alternatively: Coenzyme B + Coenzyme M + 2 Reduced ferredoxin + 2 H+ <=> Coenzyme M 7-mercaptoheptanoylthreonine-phosphate heterodisulfide + 2 Oxidized ferredoxin + 2 Hydrogen (R11943, EC 1.8.98.5). Catalysed by heterodisulfide reductase subunit A2: MSVAZ_1748; heterodisulfide reductase subunit B2: MSVAZ_3214; heterodisulfide reductase subunit C2: MSVAZ_3215. Alternatively: Coenzyme B + Coenzyme M + 2 Reduced ferredoxin + 2 CO2 + 2 H+ <=> Coenzyme M 7-mercaptoheptanoylthreonine-phosphate heterodisulfide + 2 Oxidized ferredoxin + 2 Formate (R11944, EC 1.8.98.6). Catalysed by heterodisulfide reductase subunit A2: MSVAZ_1748; heterodisulfide reductase subunit B2: MSVAZ_3214; heterodisulfide reductase subunit C2: MSVAZ_3215.

Valine/isoleucine biosynthesis, pyruvate => valine / 2-oxobutanoate => isoleucine (module M00019, complete in this genome)
Step 1: Pyruvate <=> (S)-2-Acetolactate. (S)-2-Acetolactate + CO2 <=> 2 Pyruvate (R00226, EC 2.2.1.6). Catalysed by acetolactate synthase I/II/III large subunit: MSVAZ_1012, MSVAZ_1882; acetolactate synthase I/III small subunit: MSVAZ_1013.
Step 2: (S)-2-Acetolactate <=> 3-Hydroxy-3-methyl-2-oxobutanoic acid (R05071, EC 1.1.1.86). Catalysed by ketol-acid reductoisomerase: MSVAZ_1014.
Step 3: 3-Hydroxy-3-methyl-2-oxobutanoic acid => (R)-2,3-Dihydroxy-3-methylbutanoate. (R)-2,3-Dihydroxy-3-methylbutanoate + NADP+ <=> 3-Hydroxy-3-methyl-2-oxobutanoic acid + NADPH + H+ (R04440, EC 1.1.1.86). Catalysed by ketol-acid reductoisomerase: MSVAZ_1014.
* Alternative to steps 2-3: (S)-2-Acetolactate => (R)-2,3-Dihydroxy-3-methylbutanoate. (R)-2,3-Dihydroxy-3-methylbutanoate + NADP+ <=> (S)-2-Acetolactate + NADPH + H+ (R04439, EC 1.1.1.86). Catalysed by ketol-acid reductoisomerase: MSVAZ_1014.
Step 4: (R)-2,3-Dihydroxy-3-methylbutanoate <=> 3-Methyl-2-oxobutanoic acid. (R)-2,3-Dihydroxy-3-methylbutanoate <=> 3-Methyl-2-oxobutanoic acid + H2O (R04441, EC 4.2.1.9). Catalysed by dihydroxy-acid dehydratase: MSVAZ_2235, MSVAZ_2442.
Step 5: 3-Methyl-2-oxobutanoic acid <=> L-Valine. L-Valine + 2-Oxoglutarate <=> 3-Methyl-2-oxobutanoic acid + L-Glutamate (R01214, EC 2.6.1.42). Catalysed by branched-chain amino acid aminotransferase: MSVAZ_1373, MSVAZ_2878.
Step 6: New starting compound: 2-Oxobutanoate <=> (S)-2-Aceto-2-hydroxybutanoate. Pyruvate + 2-Oxobutanoate <=> (S)-2-Aceto-2-hydroxybutanoate + CO2 (R08648, EC 2.2.1.6). Catalysed by acetolactate synthase I/II/III large subunit: MSVAZ_1012, MSVAZ_1882; acetolactate synthase I/III small subunit: MSVAZ_1013.
Step 7: (S)-2-Aceto-2-hydroxybutanoate <=> (R)-3-Hydroxy-3-methyl-2-oxopentanoate (R05069, EC 1.1.1.86). Catalysed by ketol-acid reductoisomerase: MSVAZ_1014.
Step 8: (R)-3-Hydroxy-3-methyl-2-oxopentanoate => (R)-2,3-Dihydroxy-3-methylpentanoate. (R)-2,3-Dihydroxy-3-methylpentanoate + NADP+ <=> (R)-3-Hydroxy-3-methyl-2-oxopentanoate + NADPH + H+ (R05068, EC 1.1.1.86). Catalysed by ketol-acid reductoisomerase: MSVAZ_1014.
Step 9: (R)-2,3-Dihydroxy-3-methylpentanoate <=> (S)-3-Methyl-2-oxopentanoic acid. (R)-2,3-Dihydroxy-3-methylpentanoate <=> (S)-3-Methyl-2-oxopentanoic acid + H2O (R05070, EC 4.2.1.9). Catalysed by dihydroxy-acid dehydratase: MSVAZ_2235, MSVAZ_2442.
Step 10: (S)-3-Methyl-2-oxopentanoic acid <=> L-Isoleucine. L-Isoleucine + 2-Oxoglutarate <=> (S)-3-Methyl-2-oxopentanoic acid + L-Glutamate (R02199, EC 2.6.1.42). Catalysed by branched-chain amino acid aminotransferase: MSVAZ_1373, MSVAZ_2878.

Methanogenesis, acetate => methane (module M00357, complete in this genome)
Step 1: Acetate <=> Acetyl phosphate. ATP + Acetate <=> ADP + Acetyl phosphate (R00315, EC 2.7.2.1). Catalysed by acetate kinase: MSVAZ_2627.
Step 2: Acetyl phosphate <=> Acetyl-CoA. Acetyl-CoA + Orthophosphate <=> CoA + Acetyl phosphate (R00230, EC 2.3.1.8). Catalysed by phosphate acetyltransferase: MSVAZ_2626.
* Alternative to steps 1-2: Acetate <=> Acetyl-CoA. ATP + Acetate + CoA <=> AMP + Diphosphate + Acetyl-CoA (R00235, EC 6.2.1.1). Catalysed by acetyl-CoA synthetase: MSVAZ_1285.
Step 3: Acetyl-CoA <=> 5-Methyl-5,6,7,8-tetrahydromethanopterin. Acetyl-CoA + 5,6,7,8-Tetrahydromethanopterin <=> CoA + 5-Methyl-5,6,7,8-tetrahydromethanopterin + CO (R09096). Catalysed by acetyl-CoA decarbonylase/synthase, CODH/ACS complex subunit beta: MSVAZ_0993, MSVAZ_3015; acetyl-CoA decarbonylase/synthase, CODH/ACS complex subunit delta: MSVAZ_0991, MSVAZ_3013; acetyl-CoA decarbonylase/synthase, CODH/ACS complex subunit gamma: MSVAZ_0990, MSVAZ_3012.
Step 4: 5-Methyl-5,6,7,8-tetrahydromethanopterin + Coenzyme M => 2-(Methylthio)ethanesulfonate. Reaction R04347 (MSVAZ_0289, MSVAZ_0402, MSVAZ_0726, MSVAZ_3003, MSVAZ_0288, MSVAZ_0287, MSVAZ_0286, MSVAZ_0285, MSVAZ_0290, MSVAZ_0291, MSVAZ_0292, MSVAZ_0727), as in step 6 of module M00567.
Step 5: 2-(Methylthio)ethanesulfonate + Coenzyme B <=> Methane + Coenzyme M 7-mercaptoheptanoylthreonine-phosphate heterodisulfide. Reaction R04541 (MSVAZ_3413, MSVAZ_3417, MSVAZ_3414), as in step 7 of module M00567.
Step 6: Coenzyme M 7-mercaptoheptanoylthreonine-phosphate heterodisulfide <=> Coenzyme B + Coenzyme M. Reaction R11931 (MSVAZ_1748, MSVAZ_3214, MSVAZ_3215, MSVAZ_2790, MSVAZ_2788, MSVAZ_2789), as in step 8 of module M00567. Alternatively: Reaction R04540 (MSVAZ_2771, MSVAZ_2770), as in step 8 of module M00567. Alternatively: Reaction R11928 (MSVAZ_1748, MSVAZ_3214, MSVAZ_3215), as in step 8 of module M00567. Alternatively: Reaction R11943 (MSVAZ_1748, MSVAZ_3214, MSVAZ_3215), as in step 8 of module M00567. Alternatively: Reaction R11944 (MSVAZ_1748, MSVAZ_3214, MSVAZ_3215), as in step 8 of module M00567.

Glycolysis (Embden-Meyerhof pathway), glucose => pyruvate (module M00001, complete in this genome)
Step 1: alpha-D-Glucose <=> alpha-D-Glucose 6-phosphate. alpha-D-Glucose + ADP <=> alpha-D-Glucose 6-phosphate + AMP (R09085, EC 2.7.1.147). Catalysed by ADP-dependent phosphofructokinase/glucokinase: MSVAZ_2547, MSVAZ_2548.
Step 2: alpha-D-Glucose 6-phosphate <=> D-Fructose 6-phosphate (R13199, EC 5.3.1.9). Catalysed by glucose-6-phosphate isomerase, archaeal: MSVAZ_0437.
Step 3: D-Fructose 6-phosphate <=> D-Fructose 1,6-bisphosphate. ADP + D-Fructose 6-phosphate <=> AMP + D-Fructose 1,6-bisphosphate (R05805, EC 2.7.1.146). Catalysed by ADP-dependent phosphofructokinase/glucokinase: MSVAZ_2547, MSVAZ_2548.
Step 4: D-Fructose 1,6-bisphosphate <=> Glycerone phosphate + D-Glyceraldehyde 3-phosphate (R01068, EC 4.1.2.13). Catalysed by fructose-bisphosphate aldolase / 6-deoxy-5-ketofructose 1-phosphate synthase: MSVAZ_0963; fructose-bisphosphate aldolase / 2-amino-3,7-dideoxy-D-threo-hept-6-ulosonate synthase: MSVAZ_0309, MSVAZ_3439.
Step 5: Glycerone phosphate <=> D-Glyceraldehyde 3-phosphate. D-Glyceraldehyde 3-phosphate <=> Glycerone phosphate (R01015, EC 5.3.1.1). Catalysed by triosephosphate isomerase (TIM): MSVAZ_0075.
Step 6: D-Glyceraldehyde 3-phosphate <=> 3-Phospho-D-glyceroyl phosphate. D-Glyceraldehyde 3-phosphate + Orthophosphate + NAD+ <=> 3-Phospho-D-glyceroyl phosphate + NADH + H+ (R01061, EC 1.2.1.59). Catalysed by glyceraldehyde-3-phosphate dehydrogenase (NAD(P)+) (phosphorylating): MSVAZ_2027. Alternatively: D-Glyceraldehyde 3-phosphate + Orthophosphate + NADP+ <=> 3-Phospho-D-glyceroyl phosphate + NADPH + H+ (R01063, EC 1.2.1.59). Catalysed by glyceraldehyde-3-phosphate dehydrogenase (NAD(P)+) (phosphorylating): MSVAZ_2027.
Step 7: 3-Phospho-D-glyceroyl phosphate <=> 3-Phospho-D-glycerate. ATP + 3-Phospho-D-glycerate <=> ADP + 3-Phospho-D-glyceroyl phosphate (R01512, EC 2.7.2.3). Catalysed by phosphoglycerate kinase: MSVAZ_2638.
Step 8: 3-Phospho-D-glycerate <=> 2-Phospho-D-glycerate. 2-Phospho-D-glycerate <=> 3-Phospho-D-glycerate (R01518, EC 5.4.2.11, 5.4.2.12). Catalysed by 2,3-bisphosphoglycerate-dependent phosphoglycerate mutase: MSVAZ_1769; 2,3-bisphosphoglycerate-independent phosphoglycerate mutase: MSVAZ_3287; 2,3-bisphosphoglycerate-independent phosphoglycerate mutase: MSVAZ_3378.
Step 9: 2-Phospho-D-glycerate <=> Phosphoenolpyruvate. 2-Phospho-D-glycerate <=> Phosphoenolpyruvate + H2O (R00658, EC 4.2.1.11). Catalysed by enolase 1/2/3: MSVAZ_1457.
Step 10: Phosphoenolpyruvate <=> Pyruvate. ATP + Pyruvate <=> ADP + Phosphoenolpyruvate (R00200, EC 2.7.1.40). Catalysed by pyruvate kinase: MSVAZ_0962.

Methanogenesis, methylamine/dimethylamine/trimethylamine => methane (module M00563, complete in this genome)
Step 1: Methylamine <=> 2-(Methylthio)ethanesulfonate. Methylamine + Coenzyme M <=> Ammonia + 2-(Methylthio)ethanesulfonate (R09998, EC 2.1.1.247, 2.1.1.248). Catalysed by [methyl-Co(III) methylamine-specific corrinoid protein]:coenzyme M methyltransferase: MSVAZ_3363; methylamine---corrinoid protein Co-methyltransferase: MSVAZ_1890, MSVAZ_3365; monomethylamine corrinoid protein: MSVAZ_1889, MSVAZ_3364.
Step 2: New starting compound: Dimethylamine <=> 2-(Methylthio)ethanesulfonate. Dimethylamine + Coenzyme M <=> 2-(Methylthio)ethanesulfonate + Methylamine (R09999, EC 2.1.1.247, 2.1.1.249). Catalysed by [methyl-Co(III) methylamine-specific corrinoid protein]:coenzyme M methyltransferase: MSVAZ_3363; dimethylamine---corrinoid protein Co-methyltransferase: MSVAZ_0482, MSVAZ_1227, MSVAZ_1897; dimethylamine corrinoid protein: MSVAZ_0477, MSVAZ_1228, MSVAZ_1898.
Step 3: New starting compound: Trimethylamine <=> 2-(Methylthio)ethanesulfonate. Trimethylamine + Coenzyme M <=> 2-(Methylthio)ethanesulfonate + Dimethylamine (R09124, EC 2.1.1.247, 2.1.1.250). Catalysed by [methyl-Co(III) methylamine-specific corrinoid protein]:coenzyme M methyltransferase: MSVAZ_3363; trimethylamine---corrinoid protein Co-methyltransferase: MSVAZ_0478; trimethylamine corrinoid protein: MSVAZ_0479.
Step 4: 2-(Methylthio)ethanesulfonate + Coenzyme B <=> Methane + Coenzyme M 7-mercaptoheptanoylthreonine-phosphate heterodisulfide. Reaction R04541 (MSVAZ_3413, MSVAZ_3417, MSVAZ_3414), as in step 7 of module M00567.
Step 5: Coenzyme M 7-mercaptoheptanoylthreonine-phosphate heterodisulfide <=> Coenzyme B. Reaction R11931 (MSVAZ_1748, MSVAZ_3214, MSVAZ_3215, MSVAZ_2790, MSVAZ_2788, MSVAZ_2789), as in step 8 of module M00567. Alternatively: Reaction R04540 (MSVAZ_2771, MSVAZ_2770), as in step 8 of module M00567. Alternatively: Reaction R11928 (MSVAZ_1748, MSVAZ_3214, MSVAZ_3215), as in step 8 of module M00567. Alternatively: Reaction R11943 (MSVAZ_1748, MSVAZ_3214, MSVAZ_3215), as in step 8 of module M00567. Alternatively: Reaction R11944 (MSVAZ_1748, MSVAZ_3214, MSVAZ_3215), as in step 8 of module M00567.

C5 isoprenoid biosynthesis, mevalonate pathway, archaea (module M00849, complete in this genome)
Step 1: Acetyl-CoA <=> Acetoacetyl-CoA. 2 Acetyl-CoA <=> CoA + Acetoacetyl-CoA (R00238, EC 2.3.1.9). Catalysed by acetyl-CoA C-acetyltransferase: MSVAZ_2906.
Step 2: Acetoacetyl-CoA + Acetyl-CoA <=> (S)-3-Hydroxy-3-methylglutaryl-CoA. (S)-3-Hydroxy-3-methylglutaryl-CoA + CoA <=> Acetyl-CoA + H2O + Acetoacetyl-CoA (R01978, EC 2.3.3.10). Catalysed by hydroxymethylglutaryl-CoA synthase: MSVAZ_2905.
Step 3: (S)-3-Hydroxy-3-methylglutaryl-CoA <=> (R)-Mevalonate. (R)-Mevalonate + CoA + 2 NADP+ <=> (S)-3-Hydroxy-3-methylglutaryl-CoA + 2 NADPH + 2 H+ (R02082, EC 1.1.1.34). Catalysed by hydroxymethylglutaryl-CoA reductase (NADPH): MSVAZ_1179.
Step 4: (R)-Mevalonate <=> (R)-5-Phosphomevalonate. ATP + (R)-Mevalonate <=> ADP + (R)-5-Phosphomevalonate (R02245, EC 2.7.1.36). Catalysed by mevalonate kinase: MSVAZ_0529.
Step 5: (R)-5-Phosphomevalonate <=> trans-Anhydromevalonate 5-phosphate. (R)-5-Phosphomevalonate <=> trans-Anhydromevalonate 5-phosphate + H2O (R12894, EC 4.2.1.182). Catalysed by phosphomecalonate degydratase small subunit: MSVAZ_0317; phosphomecalonate degydratase large subunit: MSVAZ_0316.
Step 6: trans-Anhydromevalonate 5-phosphate <=> Isopentenyl phosphate. trans-Anhydromevalonate 5-phosphate <=> Isopentenyl phosphate + CO2 (R12895, EC 4.1.1.126). Catalysed by flavin prenyltransferase: MSVAZ_2558; anhydromevalonate phosphate decarboxylase: MSVAZ_0315.
Step 7: From the product of step 3: (R)-Mevalonate <=> (R)-Mevalonate 3-phosphate. Reaction R10779. No gene is listed for this step.
Step 8: (R)-Mevalonate 3-phosphate <=> (R)-Mevalonate 3,5-bisphosphate. Reaction R10780. No gene is listed for this step.
Step 9: (R)-Mevalonate 3,5-bisphosphate <=> Isopentenyl phosphate. Reaction R10781. No gene is listed for this step.
Step 10: Isopentenyl phosphate <=> Isopentenyl diphosphate. ATP + Isopentenyl phosphate <=> ADP + Isopentenyl diphosphate (R10093, EC 2.7.4.26). Catalysed by isopentenyl phosphate kinase: MSVAZ_0528.
Step 11: Isopentenyl diphosphate <=> Dimethylallyl diphosphate (R01123, EC 5.3.3.2). Catalysed by isopentenyl-diphosphate Delta-isomerase: MSVAZ_0527.

Tryptophan biosynthesis, chorismate => tryptophan (module M00023, complete in this genome)
Step 1: Chorismate <=> Anthranilate. Chorismate + Ammonia <=> Anthranilate + Pyruvate + H2O (R00985, EC 4.1.3.27). Catalysed by anthranilate synthase component I: MSVAZ_2118; anthranilate synthase component II: MSVAZ_2117. Alternatively: Chorismate + L-Glutamine <=> Anthranilate + Pyruvate + L-Glutamate (R00986, EC 4.1.3.27). Catalysed by anthranilate synthase component I: MSVAZ_2118; anthranilate synthase component II: MSVAZ_2117.
Step 2: Anthranilate <=> N-(5-Phospho-D-ribosyl)anthranilate. N-(5-Phospho-D-ribosyl)anthranilate + Diphosphate <=> Anthranilate + 5-Phospho-alpha-D-ribose 1-diphosphate (R01073, EC 2.4.2.18). Catalysed by anthranilate phosphoribosyltransferase: MSVAZ_2120.
Step 3: N-(5-Phospho-D-ribosyl)anthranilate <=> 1-(2-Carboxyphenylamino)-1-deoxy-D-ribulose 5-phosphate (R03509, EC 5.3.1.24). Catalysed by phosphoribosylanthranilate isomerase: MSVAZ_2119.
Step 4: 1-(2-Carboxyphenylamino)-1-deoxy-D-ribulose 5-phosphate <=> Indoleglycerol phosphate. 1-(2-Carboxyphenylamino)-1-deoxy-D-ribulose 5-phosphate <=> Indoleglycerol phosphate + CO2 + H2O (R03508, EC 4.1.1.48). Catalysed by indole-3-glycerol phosphate synthase: MSVAZ_2123.
Step 5: Indoleglycerol phosphate <=> L-Tryptophan. L-Serine + Indoleglycerol phosphate <=> L-Tryptophan + D-Glyceraldehyde 3-phosphate + H2O (R02722, EC 4.2.1.20). Catalysed by tryptophan synthase alpha chain: MSVAZ_2121; tryptophan synthase beta chain: MSVAZ_2122; tryptophan synthase beta chain: MSVAZ_2168.

De novo pyrimidine biosynthesis, glutamine (+ PRPP) => UMP (module M00051, complete in this genome)
Step 1: L-Glutamine <=> Carbamoyl phosphate. 2 ATP + L-Glutamine + HCO3- + H2O <=> 2 ADP + Orthophosphate + L-Glutamate + Carbamoyl phosphate (R00575, EC 6.3.5.5). Catalysed by carbamoyl-phosphate synthase large subunit: MSVAZ_0702; carbamoyl-phosphate synthase small subunit: MSVAZ_0701.
Step 2: Carbamoyl phosphate <=> N-Carbamoyl-L-aspartate. Carbamoyl phosphate + L-Aspartate <=> Orthophosphate + N-Carbamoyl-L-aspartate (R01397, EC 2.1.3.2). Catalysed by aspartate carbamoyltransferase catalytic subunit: MSVAZ_0105; aspartate carbamoyltransferase regulatory subunit: MSVAZ_0106.
Step 3: N-Carbamoyl-L-aspartate <=> (S)-Dihydroorotate. (S)-Dihydroorotate + H2O <=> N-Carbamoyl-L-aspartate (R01993, EC 3.5.2.3). Catalysed by dihydroorotase: MSVAZ_2661.
Step 4: (S)-Dihydroorotate <=> Orotate. (S)-Dihydroorotate + NAD+ <=> Orotate + H+ + NADH (R01869, EC 1.3.1.14). Catalysed by dihydroorotate dehydrogenase electron transfer subunit: MSVAZ_0551; dihydroorotate dehydrogenase (NAD+) catalytic subunit: MSVAZ_0552.
Step 5: Orotate + 5-Phospho-alpha-D-ribose 1-diphosphate <=> Orotidine 5'-phosphate. Orotidine 5'-phosphate + Diphosphate <=> Orotate + 5-Phospho-alpha-D-ribose 1-diphosphate (R01870, EC 2.4.2.10). Catalysed by orotate phosphoribosyltransferase: MSVAZ_2284.
Step 6: Orotidine 5'-phosphate <=> UMP. Orotidine 5'-phosphate <=> UMP + CO2 (R00965, EC 4.1.1.23). Catalysed by orotidine-5'-phosphate decarboxylase: MSVAZ_0775.

F420 biosynthesis, archaea (module M00378, complete in this genome)
Step 1: 5-Amino-6-(1-D-ribitylamino)uracil <=> 5-Amino-5-(4-hydroxybenzyl)-6-(D-ribitylimino)-5,6-dihydrouracil. 5-Amino-6-(1-D-ribitylamino)uracil + L-Tyrosine + S-Adenosyl-L-methionine <=> 5-Amino-5-(4-hydroxybenzyl)-6-(D-ribitylimino)-5,6-dihydrouracil + Iminoglycine + L-Methionine + 5'-Deoxyadenosine (R12161, EC 2.5.1.147). Catalysed by 5-amino-6-(D-ribitylamino)uracil---L-tyrosine 4-hydroxyphenyl transferase: MSVAZ_1511, MSVAZ_1512.
Step 2: 5-Amino-5-(4-hydroxybenzyl)-6-(D-ribitylimino)-5,6-dihydrouracil <=> 7,8-Didemethyl-8-hydroxy-5-deazariboflavin. 5-Amino-5-(4-hydroxybenzyl)-6-(D-ribitylimino)-5,6-dihydrouracil + S-Adenosyl-L-methionine <=> 7,8-Didemethyl-8-hydroxy-5-deazariboflavin + Ammonia + L-Methionine + 5'-Deoxyadenosine (R12162, EC 4.3.1.32). Catalysed by 7,8-didemethyl-8-hydroxy-5-deazariboflavin synthase: MSVAZ_1513.
Step 3: New starting compound: (2S)-2-Phospholactate <=> (2S)-Lactyl-2-diphospho-5'-guanosine. (2S)-2-Phospholactate + GTP <=> (2S)-Lactyl-2-diphospho-5'-guanosine + Diphosphate (R09397, EC 2.7.7.68). Catalysed by 2-phospho-L-lactate/phosphoenolpyruvate guanylyltransferase: MSVAZ_1510.
Step 4: (2S)-Lactyl-2-diphospho-5'-guanosine + 7,8-Didemethyl-8-hydroxy-5-deazariboflavin <=> Coenzyme F420-0. 7,8-Didemethyl-8-hydroxy-5-deazariboflavin + (2S)-Lactyl-2-diphospho-5'-guanosine <=> Coenzyme F420-0 + GMP (R09398, EC 2.7.8.28). Catalysed by LPPG:FO 2-phospho-L-lactate transferase: MSVAZ_2561.
Step 5: Coenzyme F420-0 <=> Coenzyme F420-1. Coenzyme F420-0 + GTP + L-Glutamate <=> Coenzyme F420-1 + GDP + Orthophosphate (R09399, EC 6.3.2.31). Catalysed by coenzyme F420-0:L-glutamate ligase / coenzyme F420-1:gamma-L-glutamate ligase: MSVAZ_3374.
Step 6: Coenzyme F420-1 <=> Coenzyme F420. Coenzyme F420-1 + GTP + L-Glutamate <=> Coenzyme F420 + GDP + Orthophosphate (R09400, EC 6.3.2.34). Catalysed by coenzyme F420-0:L-glutamate ligase / coenzyme F420-1:gamma-L-glutamate ligase: MSVAZ_3374.

Pentose bisphosphate pathway (nucleoside degradation), archaea, nucleoside/NMP => 3-PGA/glycerone phosphate (module M00968, complete in this genome)
Step 1: Uridine <=> alpha-D-Ribose 1-phosphate. Reaction R01876. No gene is listed for this step.
Step 2: New starting compound: Guanosine <=> alpha-D-Ribose 1-phosphate. Reaction R02147. No gene is listed for this step.
Step 3: alpha-D-Ribose 1-phosphate <=> D-Ribose 1,5-bisphosphate. Reaction R11535 or R13089. No gene is listed for this step.
Step 4: New starting compound: AMP <=> D-Ribose 1,5-bisphosphate. AMP + Orthophosphate <=> Adenine + D-Ribose 1,5-bisphosphate (R10836, EC 2.4.2.57). Catalysed by AMP phosphorylase: MSVAZ_1622.
Step 5: New starting compound: CMP <=> D-Ribose 1,5-bisphosphate. CMP + Orthophosphate <=> Cytosine + D-Ribose 1,5-bisphosphate (R10837, EC 2.4.2.57). Catalysed by AMP phosphorylase: MSVAZ_1622.
Step 6: New starting compound: UMP <=> D-Ribose 1,5-bisphosphate. UMP + Orthophosphate <=> Uracil + D-Ribose 1,5-bisphosphate (R10838, EC 2.4.2.57). Catalysed by AMP phosphorylase: MSVAZ_1622.
Step 7: D-Ribose 1,5-bisphosphate <=> D-Ribulose 1,5-bisphosphate (R10555, EC 5.3.1.29). Catalysed by ribose 1,5-bisphosphate isomerase: MSVAZ_3086.
Step 8: D-Ribulose 1,5-bisphosphate <=> 3-Phospho-D-glycerate. D-Ribulose 1,5-bisphosphate + Oxygen <=> 3-Phospho-D-glycerate + 2-Phosphoglycolate (R03140, EC 4.1.1.39). Catalysed by ribulose-bisphosphate carboxylase large chain: MSVAZ_3422.
Step 9: From the product of step 7: D-Ribulose 1,5-bisphosphate <=> D-Ribulose 1-phosphate. Reaction R13090. No gene is listed for this step.
Step 10: D-Ribulose 1-phosphate <=> Glycerone phosphate. D-Ribulose 1-phosphate <=> Glycerone phosphate + Glycolaldehyde (R12696, EC 4.1.2.17). Catalysed by L-fuculose-phosphate aldolase: MSVAZ_0297.

Methanofuran biosynthesis (module M00935, complete in this genome)
Step 1: D-Glyceraldehyde 3-phosphate <=> (5-Formylfuran-3-yl)methyl phosphate. (5-Formylfuran-3-yl)methyl phosphate + Orthophosphate + 2 H2O <=> 2 D-Glyceraldehyde 3-phosphate (R10935, EC 4.2.3.153). Catalysed by (5-formylfuran-3-yl)methyl phosphate synthase: MSVAZ_0170.
Step 2: (5-Formylfuran-3-yl)methyl phosphate <=> [5-(Aminomethyl)furan-3-yl]methyl phosphate. (5-Formylfuran-3-yl)methyl phosphate + L-Alanine <=> [5-(Aminomethyl)furan-3-yl]methyl phosphate + Pyruvate (R11038, EC 2.6.1.108). Catalysed by (5-formylfuran-3-yl)methyl phosphate transaminase: MSVAZ_2704.
Step 3: [5-(Aminomethyl)furan-3-yl]methyl phosphate <=> [5-(Aminomethyl)furan-3-yl]methyl diphosphate. [5-(Aminomethyl)furan-3-yl]methyl phosphate + ATP <=> [5-(Aminomethyl)furan-3-yl]methyl diphosphate + ADP (R11039, EC 2.7.4.31). Catalysed by 5-(aminomethyl)-3-furanmethanol phosphate kinase: MSVAZ_1449.
Step 4: New starting compound: L-Tyrosine <=> Tyramine. L-Tyrosine <=> Tyramine + CO2 (R00736, EC 4.1.1.25). Catalysed by tyrosine decarboxylase / aspartate 1-decarboxylase: MSVAZ_3508.
Step 5: Tyramine <=> gamma-Glutamyltyramine. ATP + Tyramine + L-Glutamate <=> ADP + Orthophosphate + gamma-Glutamyltyramine (R10902, EC 6.3.4.24). Catalysed by tyramine---L-glutamate ligase: MSVAZ_1446.
Step 6: [5-(Aminomethyl)furan-3-yl]methyl diphosphate + gamma-Glutamyltyramine <=> (4-{4-[2-(gamma-L-Glutamylamino)ethyl]phenoxymethyl}furan-2-yl)methanamine. [5-(Aminomethyl)furan-3-yl]methyl diphosphate + gamma-Glutamyltyramine <=> (4-{4-[2-(gamma-L-Glutamylamino)ethyl]phenoxymethyl}furan-2-yl)methanamine + Diphosphate (R11040, EC 2.5.1.131). Catalysed by (4-(4-[2-(gamma-L-glutamylamino)ethyl]phenoxymethyl)furan-2-yl)methanamine synthase: MSVAZ_1447.

Ornithine biosynthesis, glutamate => ornithine (module M00028, complete in this genome)
Step 1: L-Glutamate <=> N-Acetyl-L-glutamate. Acetyl-CoA + L-Glutamate <=> CoA + N-Acetyl-L-glutamate (R00259, EC 2.3.1.1). Catalysed by amino-acid N-acetyltransferase: MSVAZ_0322, MSVAZ_2868; glutamate N-acetyltransferase / amino-acid N-acetyltransferase: MSVAZ_2549.
Step 2: N-Acetyl-L-glutamate <=> N-Acetyl-L-glutamate 5-phosphate. ATP + N-Acetyl-L-glutamate <=> ADP + N-Acetyl-L-glutamate 5-phosphate (R02649, EC 2.7.2.8). Catalysed by acetylglutamate kinase: MSVAZ_0098.
Step 3: N-Acetyl-L-glutamate 5-phosphate <=> N-Acetyl-L-glutamate 5-semialdehyde. N-Acetyl-L-glutamate 5-semialdehyde + Orthophosphate + NADP+ <=> N-Acetyl-L-glutamate 5-phosphate + NADPH + H+ (R03443, EC 1.2.1.38). Catalysed by N-acetyl-gamma-glutamyl-phosphate reductase: MSVAZ_2551.
Step 4: N-Acetyl-L-glutamate 5-semialdehyde <=> N-Acetylornithine. N-Acetylornithine + 2-Oxoglutarate <=> N-Acetyl-L-glutamate 5-semialdehyde + L-Glutamate (R02283, EC 2.6.1.11). Catalysed by acetylornithine/N-succinyldiaminopimelate aminotransferase: MSVAZ_1305, MSVAZ_3389.
